Ribosome biogenesis in eukaryotes - Xylella fastidiosa MUL0034
KEGG pathway xfl03008
Organism: Xylella fastidiosa MUL0034 (Prokaryotes > Bacteria > other Gammaproteobacteria > Xylella)
Genes are placed on KEGG's reference pathway by orthology. The organism may not use every step.
Only part of this genome's gene assignments is listed here.
Class: Genetic Information Processing > Translation

Genes
  rnc (P303_06140): ribonuclease III [K03685; EC 3.1.26.3]
